A KEGG organism pathway
Organism: Edwardsiella sp. EA181011 (Prokaryotes > Bacteria > Enterobacteria > Edwardsiella)
Genes are placed on KEGG's reference pathway by orthology. The organism may not use every step.
Only part of this genome's gene assignments is listed here.

[Genes]
  QY76_01950: 50S ribosomal protein L1 [K02863]
  rplJ (QY76_01945): large subunit ribosomal protein L10 [K02864]
  QY76_04355: 50S ribosomal protein L16 [K02878]
  rplQ (QY76_04445): large subunit ribosomal protein L17 [K02879]
  rplT (QY76_11170): large subunit ribosomal protein L20 [K02887]
  rplU (QY76_00955): large subunit ribosomal protein L21 [K02888]
  rplW (QY76_04330): large subunit ribosomal protein L23 [K02892]
  rplX (QY76_04375): large subunit ribosomal protein L24 [K02895]
  rpmA (QY76_00950): large subunit ribosomal protein L27 [K02899]
  rpmB (QY76_02515): large subunit ribosomal protein L28 [K02902]
  rpmD (QY76_04410): large subunit ribosomal protein L30 [K02907]
  rpmE (QY76_03425): large subunit ribosomal protein L31 [K02909]
  rpmF (QY76_09725): large subunit ribosomal protein L32 [K02911]
  rpmG (QY76_02510): large subunit ribosomal protein L33 [K02913]
  rpmJ (QY76_10445): large subunit ribosomal protein L36 [K02919]
  rplD (QY76_04325): large subunit ribosomal protein L4 [K02926]
  rplL (QY76_01940): large subunit ribosomal protein L7/L12 [K02935]
  rplI (QY76_01055): large subunit ribosomal protein L9 [K02939]
  rpsA (QY76_09445): small subunit ribosomal protein S1 [K02945]
  rpsJ (QY76_04315): small subunit ribosomal protein S10 [K02946]
  QY76_04295: 30S ribosomal protein S12 [K02950]
  rpsN (QY76_04385): small subunit ribosomal protein S14 [K02954]
  rpsP (QY76_06080): small subunit ribosomal protein S16 [K02959]
  rpsR (QY76_01060): small subunit ribosomal protein S18 [K02963]
  rpsT (QY76_17370): small subunit ribosomal protein S20 [K02968]
  rpsF (QY76_01070): small subunit ribosomal protein S6 [K02990]

This pathway is Ribosome - Edwardsiella sp. EA181011.
KEGG pathway edw03010
Class: Genetic Information Processing > Translation
